Cardiolipin Biosynthesis CL(16:0/18:2(9Z,12Z)/18:2(9Z,12Z)/22:5(7Z,10Z,13Z,16Z,19Z)) (SMP0077485, PW078501)

Organism: Bos taurus
Category: Metabolic

Description
Cardiolipin (CL) is an important component of the inner mitochondrial membrane where it constitutes about 20% of the total lipid composition. It is essential for the optimal function of numerous enzymes that are involved in mitochondrial energy metabolism. (Wikipedia) Cardiolipin biosynthesis occurs mainly in the mitochondria, but there also exists an alternative synthesis route for CDP-diacylglycerol that takes place in the endoplasmic reticulum. This second route may supplement this pathway. All membrane-localized enzymes are coloured dark green in the image. First, dihydroxyacetone phosphate (or glycerone phosphate) from glycolysis is used by the cytosolic enzyme glycerol-3-phosphate dehydrogenase [NAD(+)] to synthesize sn-glycerol 3-phosphate. Second, the mitochondrial outer membrane enzyme glycerol-3-phosphate acyltransferase esterifies an acyl-group to the sn-1 position of sn-glycerol 3-phosphate to form 1-acyl-sn-glycerol 3-phosphate (lysophosphatidic acid or LPA). Third, the enzyme 1-acyl-sn-glycerol-3-phosphate acyltransferase converts LPA into phosphatidic acid (PA or 1,2-diacyl-sn-glycerol 3-phosphate) by esterifying an acyl-group to the sn-2 position of the glycerol backbone. PA is then transferred to the inner mitochondrial membrane to continue cardiolipin synthesis. Fourth, magnesium-dependent phosphatidate cytidylyltransferase catalyzes the conversion of PA into CDP-diacylglycerol. Fifth, CDP-diacylglycerol--glycerol-3-phosphate 3-phosphatidyltransferase synthesizes phosphatidylglycerophosphate (PGP). Sixth, phosphatidylglycerophosphatase and protein-tyrosine phosphatase dephosphorylates PGP to form phosphatidylglycerol (PG). Last, cardiolipin synthase catalyzes the synthesis of cardiolipin by transferring a phosphatidyl group from a second CDP-diacylglycerol to PG. It requires a divalent metal cation cofactor.

Proteins
Glycerol-3-phosphate dehydrogenase [NAD(+)], cytoplasmic (GPD1, Q5EA88); Phosphatidate cytidylyltransferase 2 (CDS2, A0JNC1); Dihydroxyacetone phosphate acyltransferase (GNPAT, A4IF87); CDP-diacylglycerol--glycerol-3-phosphate 3-phosphatidyltransferase, mitochondrial (PGS1, Q2KJ28); CRLS1 protein (CRLS1, A5PJS7); Protein tyrosine phosphatase, mitochondrial 1 (PTPMT1, Q2NKZ7); 1-acyl-sn-glycerol-3-phosphate acyltransferase delta (AGPAT4, Q5E9R2)

Metabolites
CDP-DG(16:0/18:2(9Z,12Z)); CDP-DG(18:2(9Z,12Z)/22:5(7Z,10Z,13Z,16Z,19Z)); CL(16:0/18:2(9Z,12Z)/18:2(9Z,12Z)/22:5(7Z,10Z,13Z,16Z,19Z)); Coenzyme A; Cytidine monophosphate; Cytidine triphosphate; Dihydroxyacetone phosphate; Glycerol 3-phosphate; Hydrogen Ion; LPA(16:0/0:0); Linoleoyl-CoA; NAD; NADH; PA(16:0/18:2(9Z,12Z)); PG(16:0/18:2(9Z,12Z)); PGP(16:0/18:2(9Z,12Z)); Palmityl-CoA; Phosphate; Pyrophosphate; Water

Reactions and transport
1. NADH + Dihydroxyacetone phosphate + Hydrogen Ion => NAD + Glycerol 3-phosphate; enzyme: Glycerol-3-phosphate dehydrogenase [NAD(+)], cytoplasmic (GPD1)
2. Palmityl-CoA + Glycerol 3-phosphate => Coenzyme A + LPA(16:0/0:0); enzyme: Dihydroxyacetone phosphate acyltransferase (GNPAT)
3. Linoleoyl-CoA + LPA(16:0/0:0) => Coenzyme A + PA(16:0/18:2(9Z,12Z)); enzyme: 1-acyl-sn-glycerol-3-phosphate acyltransferase delta (AGPAT4)
4. Transport: PA(16:0/18:2(9Z,12Z)) [Mitochondrial Outer Membrane] => PA(16:0/18:2(9Z,12Z)) [Mitochondrial Inner Membrane]
5. Cytidine triphosphate + PA(16:0/18:2(9Z,12Z)) => CDP-DG(16:0/18:2(9Z,12Z)) + Pyrophosphate; enzyme: Phosphatidate cytidylyltransferase 2 (CDS2); EC 2.7.7.41
6. CDP-DG(16:0/18:2(9Z,12Z)) + Glycerol 3-phosphate => Cytidine monophosphate + PGP(16:0/18:2(9Z,12Z)); enzyme: CDP-diacylglycerol--glycerol-3-phosphate 3-phosphatidyltransferase, mitochondrial (PGS1); EC 2.7.8.5
7. Water + PGP(16:0/18:2(9Z,12Z)) => PG(16:0/18:2(9Z,12Z)) + Phosphate; enzyme: Protein tyrosine phosphatase, mitochondrial 1 (PTPMT1)
8. PG(16:0/18:2(9Z,12Z)) + CDP-DG(18:2(9Z,12Z)/22:5(7Z,10Z,13Z,16Z,19Z)) => Cytidine monophosphate + CL(16:0/18:2(9Z,12Z)/18:2(9Z,12Z)/22:5(7Z,10Z,13Z,16Z,19Z)); enzyme: CRLS1 protein (CRLS1)

Linked pathways
Glycolysis via Dihydroxyacetone phosphate